One subsystem of AGORA2 Streptococcus agalactiae GB00555, a genome-scale metabolic model of Streptococcus agalactiae GB00555, version 2.01: 4 reactions and 8 genes.

- Adenine + 5-Phospho-alpha-D-ribose 1-diphosphate -> AMP + Diphosphate in the cytosol. Adenine Phosphoribosyltransferase (EC 2.4.2.7, 2.4.2.8), encoded by WP_000365344.1 or SAG0328_RS113295.
- Guanine + 5-Phospho-alpha-D-ribose 1-diphosphate -> GMP + Diphosphate in the cytosol. Guanine Phosphoribosyltransferase (EC 2.4.2.22, 2.4.2.7, 2.4.2.8), encoded by hpt or SAG0328_RS114425.
- Hypoxanthine + 5-Phospho-alpha-D-ribose 1-diphosphate -> IMP + Diphosphate in the cytosol. Hypoxanthine Phosphoribosyltransferase (Hypoxanthine) (EC 2.4.2.8), encoded by SAG0328_RS114425 or hpt.
- 5-Phospho-alpha-D-ribose 1-diphosphate + uracil -> Diphosphate + UMP in the cytosol. uracil phosphoribosyltransferase (EC 2.4.2.9), encoded by SAG0328_RS117020 and (upp or SAG0328_RS116505 or SAG0328_RS117020 or QOR44_RS02145).

Subsystem: Nucleotide salvage pathway